One subsystem of iPC815 (BioModels BIOMD0000001082), a genome-scale metabolic model of an unnamed organism: 18 reactions and 18 genes.
The model assigns no subsystems; reactions are grouped by the KEGG pathway of their KEGG reaction, so a group may be only a fragment of its pathway.

1. Glycine hydroxymethyltransferase, reversible, EC 2.1.2.1
   L-Serine + 5,6,7,8-Tetrahydrofolate <=> Glycine + H2O + 5,10-Methylenetetrahydrofolate  (cytosol)
   Genes: glyA

2. Glycine Cleavage System, EC 1.4.4.2, 1.8.1.4, 2.1.2.10
   Glycine + NAD+ + 5,6,7,8-Tetrahydrofolate => CO2 + 5,10-Methylenetetrahydrofolate + NADH + Ammonium  (cytosol)
   Genes: gcsH and gcvP and gcvT and lpdA

3. Catalase, EC 1.11.1.21, 1.11.1.6
   2 Hydrogen peroxide => 2 H2O + O2  (cytosol)
   Genes: katA or katY

4. Glutamine synthetase, EC 6.3.1.2
   ATP + L-Glutamate + Ammonium => ADP + L-Glutamine + H+ + Phosphate  (cytosol)
   Genes: glnA

5. Hydroxypyruvate isomerase, EC 5.3.1.22
   Hydroxypyruvate <=> 2-Hydroxy-3-oxopropanoate  (cytosol)
   Genes: YPO1238

6. Hydroxypyruvate reductase (NADH), EC 1.1.1.26, 1.1.1.29, 1.1.1.81
   H+ + Hydroxypyruvate + NADH => (R)-Glycerate + NAD+  (cytosol)
   Genes: YPO4078

7. Hydroxypyruvate reductase (NADPH), EC 1.1.1.79, 1.1.1.81
   H+ + Hydroxypyruvate + NADPH => (R)-Glycerate + NADP+  (cytosol)
   Genes: YPO4078

8. 3-ketoacyl-CoA thiolase, EC 2.3.1.9
   Acetoacetyl-CoA + CoA => 2 Acetyl-CoA  (cytosol)
   Genes: fadA

9. Citrate synthase, EC 2.3.3.16, 2.3.3.1, 2.3.3.3
   Acetyl-CoA + H2O + Oxaloacetate => Citrate + CoA + H+  (cytosol)
   Genes: gltA

10. Aconitase (half-reaction A, Citrate hydro-lyase), EC 4.2.1.3
   Citrate <=> Cis-Aconitate + H2O  (cytosol)
   Genes: acnA or acnB

11. Aconitase (half-reaction B, Isocitrate hydro-lyase), EC 4.2.1.3
   Cis-Aconitate + H2O <=> Isocitrate  (cytosol)
   Genes: acnB or acnA

12. Isocitrate lyase, EC 4.1.3.1
   Isocitrate => Glyoxylate + Succinate  (cytosol)
   Genes: aceA

13. Glycolate dehydrogenase (NAD), EC 1.1.1.79, 1.1.1.26, 1.1.1.29
   Glyoxylate + H+ + NADH => Glycolate + NAD+  (cytosol)
   Genes: YPO4078

14. Glycolate dehydrogenase (NADP), EC 1.1.1.79
   Glyoxylate + H+ + NADPH => Glycolate + NADP+  (cytosol)
   Genes: YPO4078

15. Malate synthase, EC 2.3.3.9
   Acetyl-CoA + Glyoxylate + H2O => CoA + H+ + L-Malate  (cytosol)
   Genes: aceB

16. Malate dehydrogenase, EC 1.1.1.37, 1.1.1.299
   L-Malate + NAD+ <=> H+ + NADH + Oxaloacetate  (cytosol)
   Genes: mdh

17. Phosphoglycolate phosphatase, EC 3.1.3.18
   2-Phosphoglycolate + H2O => Glycolate + Phosphate  (cytosol)
   Genes: gph

18. Glycolaldehyde dehydrogenase, EC 1.2.1.21
   Glycolaldehyde + H2O + NAD+ => Glycolate + 2 H+ + NADH  (cytosol)

Subsystem: Glyoxylate and dicarboxylate metabolism